Model Exported from COBRA Toolbox (Chao-NNU/Pan-genome-sacle-metabolic-model-of-Aspergillus): Transport (part 2 of 2)
Organism: Aspergillus fumigatus
400 reactions and 12 genes.
The model file names no subsystems; reactions are grouped by the subsystem or pathway that their identifiers have in BiGG, VMH, KEGG or MetaCyc, so a group may be only a fragment of its pathway.

- 3-methyl-2-butenal [cytosol] ⇌ 3-methyl-2-butenal [extracellular]. 3-methyl-2-butenal export, no gene assigned.
- chitosan [cytosol] ⇌ chitosan [extracellular]. Chitosan export, no gene assigned.
- D-aspartate zwitterion [extracellular] + H+ [extracellular] ⇌ D-aspartate zwitterion [cytosol] + H+ [cytosol]. D-aspartate zwitterion export, no gene assigned.
- D-aspartate zwitterion [cytosol] ⇌ D-aspartate zwitterion [peroxisome]. D-aspartate(1-) transport, no gene assigned.
- sphingomyelin 26 [cytosol] ⇌ sphingomyelin 26 [extracellular]. sphingomyelin export, no gene assigned.
- sphingomyelin 24 [cytosol] ⇌ sphingomyelin 24 [extracellular]. sphingomyelin export, no gene assigned.
- ceramide D (C24) [cytosol] ⇌ ceramide D (C24) [extracellular]. ceramide C (C24) export, no gene assigned.
- 2,3-dihydroxybenzoate [extracellular] ⇌ 2,3-dihydroxybenzoate [cytosol]. 2.3-dihydroxybenzoate export, no gene assigned.
- salicyl alcohol [extracellular] ⇌ salicyl alcohol [cytosol]. salicyl alcohol export, no gene assigned.
- (2-hydroxyphenyl)acetate [cytosol] + H+ [cytosol] ⇌ (2-hydroxyphenyl)acetate [extracellular] + H+ [extracellular]. (2-hydroxyphenyl)acetate export, no gene assigned.
- 2-Methylbutanal [cytosol] ⇌ 2-methylbutanal [extracellular]. 2-Methylbutanal export, no gene assigned.
- 2-methylbutan-1-ol [cytosol] ⇌ 2-methylbutan-1-ol [extracellular]. 2-methylbutan-1-ol export, no gene assigned.
- 2-methylpropanal [cytosol] ⇌ 2-methylpropanal [extracellular]. 2-methylpropanal export, no gene assigned.
- 2-oxoadipate(2-) [mitochondrion] → 2-oxoadipate(2-) [cytosol]. 2-oxoadipate(2-) transport, no gene assigned.
- 2-oxoadipate(2-) [mitochondrion] + 2-oxoglutarate [cytosol] ⇌ 2-oxoadipate(2-) [cytosol] + 2-oxoglutarate [mitochondrion]. 2-oxoglutarate(2-)/2-oxoadipate(2-) transport, no gene assigned.
- 2-oxoglutarate [cytosol] + (S)-malate [mitochondrion] ⇌ 2-oxoglutarate [mitochondrion] + (S)-malate [cytosol]. 2-oxoglutarate(2-)/(S)-malate(2-) transport, no gene assigned.
- citrate(3-) [cytosol] + (S)-malate [mitochondrion] ⇌ citrate(3-) [mitochondrion] + (S)-malate [cytosol]. (S)-malate(2-)/citrate(3-) transport, no gene assigned.
- 2-oxoglutarate [cytosol] + citrate(3-) [mitochondrion] → 2-oxoglutarate [mitochondrion] + citrate(3-) [cytosol]. 2-oxoglutarate(2-) transport, no gene assigned.
- citrate(3-) [cytosol] + isocitric acid [mitochondrion] ⇌ citrate(3-) [mitochondrion] + isocitric acid [cytosol]. citrate/isocitric acid transport, no gene assigned.
- isocitric acid [cytosol] ⇌ isocitric acid [peroxisome]. isocitric acid transport, no gene assigned.
- citrate(3-) [cytosol] + isocitric acid [peroxisome] ⇌ citrate(3-) [peroxisome] + isocitric acid [cytosol]. citrate/isocitric acid transport, no gene assigned.
- H+ [extracellular] + isocitric acid [extracellular] ⇌ H+ [cytosol] + isocitric acid [cytosol]. isocitric acid export, no gene assigned.
- citrate(3-) [extracellular] + H+ [extracellular] ⇌ citrate(3-) [cytosol] + H+ [cytosol]. citrate(3-) export, no gene assigned.
- (S)-malate [cytosol] + succinate(2-) [mitochondrion] ⇌ (S)-malate [mitochondrion] + succinate(2-) [cytosol]. (S)-malate(2-) transport, no gene assigned.
- phosphate [mitochondrion] + succinate(2-) [cytosol] → phosphate [cytosol] + succinate(2-) [mitochondrion]. succinate(2-) transport, no gene assigned.
- fumarate(2-) [mitochondrion] + succinate(2-) [cytosol] ⇌ fumarate(2-) [cytosol] + succinate(2-) [mitochondrion]. succinate(2-) transport (1.3.99.1), no gene assigned.
- fumarate(2-) [extracellular] + 2 H+ [extracellular] ⇌ fumarate(2-) [cytosol] + 2 H+ [cytosol]. fumarate(2-) export, no gene assigned.
- 2 H+ [extracellular] + succinate(2-) [extracellular] ⇌ 2 H+ [cytosol] + succinate(2-) [cytosol]. succinate(2-) export, no gene assigned.
- (S)-malate [cytosol] + phosphate [mitochondrion] → (S)-malate [mitochondrion] + phosphate [cytosol]. (S)-malate(2-) transport, no gene assigned.
- 3,4-dihydroxybenzoate [extracellular] ⇌ 3,4-dihydroxybenzoate [cytosol]. 3.4-dihydroxybenzoate export, no gene assigned.
- 3,4-dihydroxybenzoate [cytosol] ⇌ 3,4-dihydroxybenzoate [mitochondrion]. 3.4-dihydroxybenzoate transport, no gene assigned.
- 3-carboxy-3-hydroxy-4-methylpentanoate [cytosol] ⇌ 3-carboxy-3-hydroxy-4-methylpentanoate [extracellular]. 3-Carboxy-3-hydroxy-4-methylpentanoate export, no gene assigned.
- (S)-3-methyl-2-oxopentanoate [extracellular] ⇌ (S)-3-methyl-2-oxopentanoate [cytosol]. (S)-3-methyl-2-oxopentanoate export, no gene assigned.
- (S)-3-methyl-2-oxopentanoate [cytosol] ⇌ (S)-3-methyl-2-oxopentanoate [mitochondrion]. (S)-3-methyl-2-oxopentanoate transport, no gene assigned.
- 3-methylthiopropanal [cytosol] ⇌ 3-methylthiopropanal [extracellular]. 3-methylthiopropanal export, no gene assigned.
- 5-amino-4-oxopentanoate [cytosol] ⇌ 5-amino-4-oxopentanoate [extracellular]. 5aop_e export, no gene assigned.
- 8-amino-7-oxononanoic acid zwitterion [extracellular] + H+ [extracellular] ⇌ 8-amino-7-oxononanoic acid zwitterion [cytosol] + H+ [cytosol]. 8-amino-7-oxononanoic acid zwitterion export, no gene assigned.
- D-arabinitol [extracellular] ⇌ D-arabinitol [cytosol]. D-arabinitol export, no gene assigned.
- 4-aminobutanoate [extracellular] + H+ [extracellular] ⇌ 4-aminobutanoate [cytosol] + H+ [cytosol]. 4-aminobutanoate export, no gene assigned.
- 4-aminobutanoate [cytosol] ⇌ 4-aminobutanoate [mitochondrion]. 4-aminobutanoate transport, no gene assigned.
- acetaldehyde [cytosol] ⇌ acetaldehyde [extracellular]. Acetaldehyde export, no gene assigned.
- acetamide [cytosol] ⇌ acetamide [extracellular]. acetamide export, no gene assigned.
- holo-[acp] [mitochondrion] ⇌ holo-[acp] [cytosol]. holo-[acp] transport, no gene assigned.
- gamma-Amino-gamma-cyanobutanoate [extracellular] ⇌ gamma-amino-gamma-cyanobutanoate [cytosol]. gamma-Amino-gamma-cyanobutanoate export, no gene assigned.
- adenine [extracellular] + H+ [extracellular] ⇌ adenine [cytosol] + H+ [cytosol]. Adenine export, no gene assigned.
- adenosine [extracellular] + H+ [extracellular] ⇌ adenosine [cytosol] + H+ [cytosol]. Adenosine export, no gene assigned.
- alpha-D-galactosyl-(1->3)-1D-myo-inositol [cytosol] ⇌ alpha-D-galactosyl-(1->3)-1D-myo-inositol [extracellular]. D-Galactosyl-(1->3)-1D-myo-inositol export, no gene assigned.
- agmatinium(2+) [cytosol] ⇌ agmatinium(2+) [extracellular]. agmatinium(2 +) export, no gene assigned.
- 2-oxoglutarate [extracellular] + H+ [extracellular] ⇌ 2-oxoglutarate [cytosol] + H+ [cytosol]. 2-oxoglutarate(2-) export, no gene assigned.
- 2-oxoglutarate [cytosol] ⇌ 2-oxoglutarate [peroxisome]. 2-oxoglutarate(2-) transport, no gene assigned.
- L-alanine zwitterion [extracellular] + H+ [extracellular] ⇌ L-alanine zwitterion [cytosol] + H+ [cytosol]. L-alanine zwitterion export, no gene assigned.
- urea-1-carboxylate [extracellular] ⇌ urea-1-carboxylate [cytosol]. urea-1-carboxylate export, no gene assigned.
- allantoin [cytosol] ⇌ allantoin [extracellular]. allantoin export, no gene assigned.
- S-adenosyl-L-methionine zwitterion [extracellular] + H+ [extracellular] ⇌ S-adenosyl-L-methionine zwitterion [cytosol] + H+ [cytosol]. S-adenosyl-L-methionine zwitterion export, no gene assigned.
- S-adenosyl-L-methionine zwitterion [cytosol] ⇌ S-adenosyl-L-methionine zwitterion [mitochondrion]. S-adenosyl-L-methionine zwitterion transport, no gene assigned.
- alpha-aminopropionitrile [extracellular] ⇌ alpha-aminopropionitrile [cytosol]. alpha-aminopropionitrile export, no gene assigned.
- arbutin [extracellular] ⇌ arbutin [cytosol]. arbutin export, no gene assigned.
- L-argininium [extracellular] + H+ [extracellular] ⇌ L-argininium [cytosol] + H+ [cytosol]. L-argininium(1+) export, no gene assigned.
- L-aspartate [extracellular] + 2 H+ [extracellular] ⇌ L-aspartate [cytosol] + 2 H+ [cytosol]. L-aspartate(1-) export, no gene assigned.
- L-aspartate [mitochondrion] + L-glutamate [cytosol] ⇌ L-aspartate [cytosol] + L-glutamate [mitochondrion]. L-glutamate(1-) transport, no gene assigned.
- L-glutamate [cytosol] ⇌ L-glutamate [mitochondrion]. L-glutamate(1-) transport, no gene assigned.
- beta-alanine zwitterion [extracellular] + H+ [extracellular] ⇌ beta-alanine zwitterion [cytosol] + H+ [cytosol]. beta-alanine zwitterion export, no gene assigned.
- betaine aldehyde [extracellular] ⇌ betaine aldehyde [cytosol]. betaine aldehyde export, no gene assigned.
- 3-beta-D-galactosyl-sn-glycerol [cytosol] ⇌ 3-beta-D-galactosyl-sn-glycerol [extracellular]. Galactosylglycerol export, no gene assigned.
- biotinate [extracellular] + H+ [extracellular] ⇌ biotinate [cytosol] + H+ [cytosol]. biotin export, no gene assigned.
- biotinate [cytosol] ⇌ biotinate [mitochondrion]. biotin transport, no gene assigned.
- Catechol [extracellular] ⇌ Catechol [cytosol]. catechol export, no gene assigned.
- choline [extracellular] ⇌ choline [cytosol]. choline export, no gene assigned.
- L-citrulline zwitterion [cytosol] ⇌ L-citrulline zwitterion [extracellular]. L-citrulline zwitterion export, no gene assigned.
- L-cysteine zwitterion [extracellular] + H+ [extracellular] ⇌ L-cysteine zwitterion [cytosol] + H+ [cytosol]. L-cysteine zwitterion export, no gene assigned.
- L-cystathionine dizwitterion [extracellular] ⇌ L-cystathionine dizwitterion [cytosol]. L-cystathionine dizwitterion export, no gene assigned.
- cytidine [extracellular] + H+ [extracellular] ⇌ cytidine [cytosol] + H+ [cytosol]. Cytidine export, no gene assigned.
- 2'-deoxyadenosine [extracellular] + H+ [extracellular] ⇌ 2'-deoxyadenosine [cytosol] + H+ [cytosol]. 2'-deoxyadenosine export, no gene assigned.
- D-alanine zwitterion [extracellular] + H+ [extracellular] ⇌ D-alanine zwitterion [cytosol] + H+ [cytosol]. D-alanine zwitterion export, no gene assigned.
- 7,8-diaminononanoate cation [extracellular] + H+ [extracellular] ⇌ 7,8-diaminononanoate cation [cytosol] + H+ [cytosol]. 7.8-diaminononanoate cation export, no gene assigned.
- 2'-deoxyguanosine [extracellular] + H+ [extracellular] ⇌ 2'-deoxyguanosine [cytosol] + H+ [cytosol]. 2'-deoxyguanosine export, no gene assigned.
- dihydroxyacetone [cytosol] ⇌ dihydroxyacetone [extracellular]. Dihydroxyacetone export, no gene assigned.
- H+ [extracellular] + (R)-lactate [extracellular] ⇌ H+ [cytosol] + (R)-lactate [cytosol]. (R)-lactate export, no gene assigned.
- (R)-lactate [cytosol] ⇌ (R)-lactate [peroxisome]. (R)-lactate transport, no gene assigned.
- N,N-dimethylethanolamine [extracellular] ⇌ N,N-dimethylethanolamine [cytosol]. N-dimethylethanolamine export, no gene assigned.
- dTMP(2-) [cytosol] ⇌ dTMP(2-) [extracellular]. dTMP(2-) export, no gene assigned.
- dTTP(4-) [extracellular] ⇌ dTTP(4-) [cytosol]. dTTP(4-) export, no gene assigned.
- 2'-deoxyuridine [extracellular] + H+ [extracellular] ⇌ 2'-deoxyuridine [cytosol] + H+ [cytosol]. 2'-deoxyuridine export, no gene assigned.
- epimelibiose [cytosol] ⇌ epimelibiose [extracellular]. Epimelibiose export, no gene assigned.
- hexanoyl-[acp] [mitochondrion] → hexanoyl-[acp] [cytosol]. hexanoyl-[acp] transport, no gene assigned.
- octanoyl-[acp] [mitochondrion] → octanoyl-[acp] [cytosol]. octanoyl-[acp] transport, no gene assigned.
- formamide [cytosol] ⇌ formamide [extracellular]. formamide export, no gene assigned.
- D-fructose [extracellular] ⇌ D-fructose [cytosol]. D-Fructose export, no gene assigned.
- D-fructose [extracellular] + H+ [extracellular] ⇌ D-fructose [cytosol] + H+ [cytosol]. D-Fructose export, no gene assigned.
- sn-glycero-3-phosphocholine [extracellular] ⇌ sn-glycero-3-phosphocholine [cytosol]. sn-Glycero-3-phosphocholine export, no gene assigned.
- D-galactopyranose [extracellular] ⇌ D-galactopyranose [cytosol]. D-galactopyranose export, no gene assigned.
- D-galacturonate [extracellular] + H+ [extracellular] ⇌ D-galacturonate [cytosol] + H+ [cytosol]. D-galacturonate export, no gene assigned.
- D-glucosamine(1+) [extracellular] ⇌ D-glucosamine(1+) [cytosol]. D-glucosamine(1+) export, no gene assigned.
- glycolaldehyde [extracellular] ⇌ glycolaldehyde [cytosol]. Glycolaldehyde export, no gene assigned.
- L-glutamine zwitterion [extracellular] + H+ [extracellular] ⇌ L-glutamine zwitterion [cytosol] + H+ [cytosol]. L-glutamine zwitterion export, no gene assigned.
- L-glutamate [extracellular] + 2 H+ [extracellular] ⇌ L-glutamate [cytosol] + 2 H+ [cytosol]. L-glutamate(1-) export, no gene assigned.
- glyoxylate [cytosol] + H+ [cytosol] ⇌ glyoxylate [extracellular] + H+ [extracellular]. Glyoxylate export, no gene assigned.
- glycolate(1-) [extracellular] + H+ [extracellular] ⇌ glycolate(1-) [cytosol] + H+ [cytosol]. glycolate(1-) export, no gene assigned.
- Glycogen C6H10O5 [extracellular] ⇌ Glycogen C6H10O5 [cytosol]. glycogen export, no gene assigned.
- D-glycerate [cytosol] ⇌ D-glycerate [extracellular]. D-glycerate export, no gene assigned.
- glycerol [cytosol] ⇌ glycerol [extracellular]. Glycerol export, no gene assigned.
- glycine zwitterion [extracellular] + H+ [extracellular] ⇌ glycine zwitterion [cytosol] + H+ [cytosol]. glycine zwitterion export, no gene assigned.
- glycine zwitterion [cytosol] ⇌ glycine zwitterion [mitochondrion]. glycine zwitterion transport, no gene assigned.
- guanosine [extracellular] + H+ [extracellular] ⇌ guanosine [cytosol] + H+ [cytosol]. Guanosine export, no gene assigned.
- oxidized glutathione [extracellular] ⇌ oxidized glutathione [cytosol]. Oxidized glutathione export, no gene assigned.
- guanine [extracellular] + H+ [extracellular] ⇌ guanine [cytosol] + H+ [cytosol]. Guanine export, no gene assigned.
- 5-hydroxymethylfurfural [extracellular] ⇌ 5-hydroxymethylfurfural [cytosol]. 5-hydroxymethylfurfural export, no gene assigned.
- H+ [extracellular] + hydroquinone [extracellular] ⇌ H+ [cytosol] + hydroquinone [cytosol]. Hydroquinone export, no gene assigned.
- indole-3-acetamide [extracellular] ⇌ Indole-3-acetamide [cytosol]. Indole-3-acetamide export, no gene assigned.
- H+ [cytosol] + isobutyrate [cytosol] ⇌ H+ [extracellular] + isobutyrate [extracellular]. isobutyrate export, no gene assigned.
- indol-3-ylacetaldehyde [cytosol] ⇌ indol-3-ylacetaldehyde [extracellular]. indol-3-ylacetaldehyde export, no gene assigned.
- L-iditol [extracellular] ⇌ L-iditol [cytosol]. L-iditol export, no gene assigned.
- H+ [cytosol] + indole-3-acetate [cytosol] ⇌ H+ [extracellular] + indole-3-acetate [extracellular]. Indole-3-acetate export, no gene assigned.
- myo-inositol [extracellular] ⇌ myo-Inositol [cytosol]. myo-Inositol export, no gene assigned.
- H+ [extracellular] + alpha-lactose [extracellular] ⇌ H+ [cytosol] + alpha-lactose [cytosol]. alpha-lactose export, no gene assigned.
- H+ [extracellular] + L-leucine zwitterion [extracellular] ⇌ H+ [cytosol] + L-leucine zwitterion [cytosol]. L-leucine zwitterion export, no gene assigned.
- L-leucine zwitterion [cytosol] ⇌ L-leucine zwitterion [mitochondrion]. L-leucine zwitterion transport, no gene assigned.
- H+ [extracellular] + (S)-lactate [extracellular] ⇌ H+ [cytosol] + (S)-lactate [cytosol]. (S)-lactate export, no gene assigned.
- H+ [extracellular] + L-lysinium [extracellular] ⇌ H+ [cytosol] + L-lysinium [cytosol]. L-lysinium(1+) export, no gene assigned.
- H+ [extracellular] + maltose [extracellular] ⇌ H+ [cytosol] + maltose [cytosol]. Maltose export, no gene assigned.
- maltotriose [extracellular] ⇌ maltotriose [cytosol]. Maltotriose export, no gene assigned.
- (S)-mandelate [extracellular] ⇌ (S)-mandelate [cytosol]. (S)-mandelate export, no gene assigned.
- melibiitol [cytosol] ⇌ melibiitol [extracellular]. Melibiitol export, no gene assigned.
- N-methylethanolamine [extracellular] ⇌ N-methylethanolamine [cytosol]. N-methylethanolamine export, no gene assigned.
- methionol [cytosol] ⇌ methionol [extracellular]. methionol export, no gene assigned.
- (S)-methylmalonate semialdehyde [extracellular] ⇌ (S)-methylmalonate semialdehyde [cytosol]. (S)-methylmalonate semialdehyde(1-) export, no gene assigned.
- (S)-methylmalonate semialdehyde [cytosol] ⇌ (S)-methylmalonate semialdehyde [mitochondrion]. (S)-Methylmalonate semialdehyde transport, no gene assigned.
- nitrite [extracellular] ⇌ nitrite [cytosol]. nitrite export, no gene assigned.
- ammonium [cytosol] ⇌ ammonium [peroxisome]. Ammonium transport, no gene assigned.
- nitrate [extracellular] ⇌ nitrate [cytosol]. nitrate export, no gene assigned.
- H+ [cytosol] + oxaloacetate(2-) [cytosol] ⇌ H+ [extracellular] + oxaloacetate(2-) [extracellular]. oxaloacetate(2-) export, no gene assigned.
- H+ [cytosol] + oxaloacetate(2-) [cytosol] ⇌ H+ [mitochondrion] + oxaloacetate(2-) [mitochondrion]. oxaloacetate(2-) transport, no gene assigned.
- 5-oxo-L-prolinate [cytosol] ⇌ 5-oxo-L-prolinate [extracellular]. 5-oxo-L-prolinate export, no gene assigned.
- phenylacetaldehyde [cytosol] ⇌ phenylacetaldehyde [extracellular]. Phenylacetaldehyde export, no gene assigned.
- H+ [cytosol] + phenylacetate [cytosol] ⇌ H+ [extracellular] + phenylacetate [extracellular]. phenylacetate export, no gene assigned.
- 2-phenylacetamide [extracellular] ⇌ 2-phenylacetamide [cytosol]. 2-phenylacetamide export, no gene assigned.
- adenosine 3',5'-bismonophosphate(4-) [extracellular] ⇌ adenosine 3',5'-bismonophosphate(4-) [cytosol]. adenosine 3'.5'-bismonophosphate(4-) export, no gene assigned.
- adenosine 3',5'-bismonophosphate(4-) [cytosol] ⇌ adenosine 3',5'-bismonophosphate(4-) [mitochondrion]. adenosine 3'.5'-bismonophosphate(4-) transport, no gene assigned.
- cellobiose [extracellular] ⇌ cellobiose [cytosol]. cellobiose transport, no gene assigned.
- (S)-3-hydroxyisobutyrate [cytosol] ⇌ (S)-3-hydroxyisobutyrate [extracellular]. (S)-3-Hydroxyisobutyrate transport, no gene assigned.
- ammonioacetaldehyde [cytosol] ⇌ ammonioacetaldehyde [extracellular]. aminoacetaldehyde transport, no gene assigned.
- H+ [extracellular] + phosphonatoenolpyruvate [extracellular] ⇌ H+ [cytosol] + phosphonatoenolpyruvate [cytosol]. phosphonatoenolpyruvate export, no gene assigned.
- phenylglyoxylate [extracellular] ⇌ phenylglyoxylate [cytosol]. phenylglyoxylate export, no gene assigned.
- Phenol [extracellular] ⇌ Phenol [cytosol]. phenol export, no gene assigned.
- H+ [extracellular] + L-phenylalanine zwitterion [extracellular] ⇌ H+ [cytosol] + L-phenylalanine zwitterion [cytosol]. L-phenylalanine zwitterion export, no gene assigned.
- H+ [extracellular] + keto-phenylpyruvate [extracellular] ⇌ H+ [cytosol] + keto-phenylpyruvate [cytosol]. keto-phenylpyruvate export, no gene assigned.
- H+ [extracellular] + (R)-pantothenate [extracellular] ⇌ H+ [cytosol] + (R)-pantothenate [cytosol]. (R)-pantothenate export, no gene assigned.
- H+ [extracellular] + pyridoxaminium(1+) [extracellular] ⇌ H+ [cytosol] + pyridoxaminium(1+) [cytosol]. pyridoxaminium(1+) export, no gene assigned.
- H+ [extracellular] + pyridoxine [extracellular] ⇌ H+ [cytosol] + pyridoxine [cytosol]. Pyridoxine export, no gene assigned.
- H+ [extracellular] + pyridoxal [extracellular] ⇌ H+ [cytosol] + pyridoxal [cytosol]. Pyridoxal export, no gene assigned.
- H+ [cytosol] + L-homoserine zwitterion [cytosol] ⇌ H+ [extracellular] + L-homoserine zwitterion [extracellular]. L-homoserine zwitterion export, no gene assigned.
- L-rhamnono-1,4-lactone [extracellular] ⇌ L-rhamnono-1,4-lactone [cytosol]. L-rhamnono-1.4-lactone export, no gene assigned.
- L-rhamnonate [extracellular] ⇌ L-rhamnonate [cytosol]. L-rhamnonate export, no gene assigned.
- D-ribose [extracellular] ⇌ D-ribose [cytosol]. D-Ribose export, no gene assigned.
- L-rhamnose [cytosol] ⇌ L-rhamnose [extracellular]. L-rhamnose export, no gene assigned.
- salicin [extracellular] ⇌ salicin [cytosol]. Salicin export, no gene assigned.
- H+ [extracellular] + L-serine zwitterion [extracellular] ⇌ H+ [cytosol] + L-serine zwitterion [cytosol]. L-serine zwitterion export, no gene assigned.
- L-serine zwitterion [cytosol] ⇌ L-serine zwitterion [mitochondrion]. L-serine zwitterion transport, no gene assigned.
- geranylgeranyl diphosphate(3-) [cytosol] ⇌ geranylgeranyl diphosphate(3-) [extracellular]. Geranylgeranyl diphosphate export, no gene assigned.
- H+ [cytosol] + spermine(4+) [extracellular] ⇌ H+ [extracellular] + spermine(4+) [cytosol]. spermine export, no gene assigned.
- H+ [extracellular] + sucrose [extracellular] → H+ [cytosol] + sucrose [cytosol]. Sucrose export, no gene assigned.
- succinicate semialdehyde(1-) [extracellular] ⇌ succinicate semialdehyde(1-) [cytosol]. succinicate semialdehyde(1-) export, no gene assigned.
- succinicate semialdehyde(1-) [cytosol] ⇌ succinicate semialdehyde(1-) [mitochondrion]. succinicate semialdehyde(1-) transport, no gene assigned.
- thiamine(1+) [extracellular] ⇌ thiamine(1+) [cytosol]. thiamine(1+) export, no gene assigned.
- H+ [extracellular] + L-threonine zwitterion [extracellular] ⇌ H+ [cytosol] + L-threonine zwitterion [cytosol]. L-threonine zwitterion export, no gene assigned.
- H+ [extracellular] + L-tyrosine zwitterion [extracellular] ⇌ H+ [cytosol] + L-tyrosine zwitterion [cytosol]. L-tyrosine zwitterion export, no gene assigned.
- H+ [extracellular] + Uracil [extracellular] ⇌ H+ [cytosol] + uracil [cytosol]. Uracil export, no gene assigned.
- Urate C5H4N4O3 [cytosol] ⇌ Urate C5H4N4O3 [extracellular]. urate export, no gene assigned.
- Urea [extracellular] ⇌ Urea [cytosol]. urea export, no gene assigned.
- H+ [extracellular] + uridine [extracellular] ⇌ H+ [cytosol] + uridine [cytosol]. Uridine export, no gene assigned.
- L-valine zwitterion [extracellular] ⇌ L-valine zwitterion [cytosol]. L-valine zwitterion export, no gene assigned.
- L-valine zwitterion [cytosol] ⇌ L-valine zwitterion [mitochondrion]. L-valine zwitterion transport, no gene assigned.
- D-xylose [extracellular] ⇌ D-xylose [cytosol]. D-Xylose export, no gene assigned.
- xylitol [extracellular] ⇌ xylitol [cytosol]. Xylitol export, no gene assigned.
- D-xylulose [extracellular] ⇌ D-xylulose [cytosol]. D-Xylulose export, no gene assigned.
- alpha-D-glucose 6-phosphate(2-) [cytosol] → alpha-D-glucose 6-phosphate(2-) [extracellular]. alpha-D-glucose 6-phosphate(2-) export, no gene assigned.
- alpha-D-mannose 6-phosphate(2-) [cytosol] → alpha-D-mannose 6-phosphate(2-) [extracellular]. alpha-D-mannose 6-phosphate(2-) export, no gene assigned.
- ADP(3-) [cytosol] + ATP(4-) [mitochondrion] + H+ [mitochondrion] → ADP(3-) [mitochondrion] + ATP(4-) [cytosol] + H+ [mitochondrion]. ATP:ADP phosphotransferase (2.7.4.6), encoded by KAH2051970.1.
- ATP(4-) [cytosol] + H2O [cytosol] → ADP(3-) [cytosol] + H+ [extracellular] + phosphate [cytosol]. ATP maintenance (3.6.1.5|3.6.3.6) (EC 3.6.3.17), encoded by KAH2037407.1 or KAH2051975.1.
- ATP(4-) [cytosol] + H2O [cytosol] + L-cysteate(1-) [extracellular] ⇌ ADP(3-) [cytosol] + H+ [cytosol] + L-cysteate(1-) [cytosol] + phosphate [cytosol]. L-cysteate(1-) export, no gene assigned.
- ATP(4-) [cytosol] + H2O [cytosol] + sphinganine(1+) [cytosol] ⇌ ADP(3-) [cytosol] + H+ [cytosol] + phosphate [cytosol] + sphinganine(1+) [extracellular]. hydrogenphosphate export, no gene assigned.
- ATP(4-) [cytosol] + H2O [cytosol] + sphingosine(1+) [cytosol] ⇌ ADP(3-) [cytosol] + H+ [cytosol] + phosphate [cytosol] + sphingosine(1+) [extracellular]. hydrogenphosphate export_0_0_0_1_0, no gene assigned.
- ATP(4-) [cytosol] + 2 H2O [cytosol] + hexacosanoyl-CoA [cytosol] → ADP(3-) [cytosol] + coenzyme A(4-) [peroxisome] + 2 H+ [cytosol] + cerotate [peroxisome] + phosphate [cytosol]. acyl-CoA transport to peroxisome, no gene assigned.
- ATP(4-) [cytosol] + 2 H2O [cytosol] + stearoyl-CoA(4-) [cytosol] → ADP(3-) [cytosol] + coenzyme A(4-) [mitochondrion] + 2 H+ [cytosol] + stearate [mitochondrion] + phosphate [cytosol]. acyl-CoA transport to peroxisome, no gene assigned.
- AMP(2-) [peroxisome] + ATP(4-) [cytosol] ⇌ AMP(2-) [cytosol] + ATP(4-) [peroxisome]. transport, no gene assigned.
- icosanoyl-CoA(4-) [cytosol] + ATP(4-) [cytosol] + 2 H2O [cytosol] → ADP(3-) [cytosol] + arachidate [peroxisome] + coenzyme A(4-) [peroxisome] + 2 H+ [cytosol] + phosphate [cytosol]. acyl-CoA transport to peroxisome, no gene assigned.
- ATP(4-) [cytosol] + behenoyl-CoA(4-) [cytosol] + 2 H2O [cytosol] → ADP(3-) [cytosol] + behenate [peroxisome] + coenzyme A(4-) [peroxisome] + 2 H+ [cytosol] + phosphate [cytosol]. acyl-CoA transport to peroxisome, no gene assigned.
- ATP(4-) [cytosol] + 2 H2O [cytosol] + tetracosanoyl-CoA [cytosol] → ADP(3-) [cytosol] + coenzyme A(4-) [peroxisome] + 2 H+ [cytosol] + phosphate [cytosol] + lignocerate [peroxisome]. acyl-CoA transport to peroxisome, no gene assigned.
- (9Z)-tetradecenoyl-CoA [cytosol] + ATP(4-) [cytosol] + 2 H2O [cytosol] → (9Z)-myristoleate [mitochondrion] + ADP(3-) [cytosol] + coenzyme A(4-) [mitochondrion] + 2 H+ [cytosol] + phosphate [cytosol]. acyl-CoA transport to peroxisome, no gene assigned.
- (9Z,12Z,15Z)-alpha-linolenoyl-CoA [cytosol] + ATP(4-) [cytosol] + 2 H2O [cytosol] → (9Z,12Z,15Z)-alpha-linolenate [peroxisome] + ADP(3-) [cytosol] + coenzyme A(4-) [peroxisome] + H+ [cytosol] + phosphate [cytosol]. acyl-CoA transport to peroxisome, no gene assigned.
- (10E)-heptadecenoyl-CoA [cytosol] + ATP(4-) [cytosol] + 2 H2O [cytosol] → (10E)-heptadecenoate [mitochondrion] + ADP(3-) [cytosol] + coenzyme A(4-) [mitochondrion] + 2 H+ [cytosol] + phosphate [cytosol]. acyl-CoA transport to peroxisome, no gene assigned.
- ATP(4-) [cytosol] + 2 H2O [cytosol] + heptadecanoyl-CoA [cytosol] → ADP(3-) [cytosol] + coenzyme A(4-) [mitochondrion] + 2 H+ [cytosol] + heptadecanoate [mitochondrion] + phosphate [cytosol]. acyl-CoA transport to mitochondria, no gene assigned.
- H+ [extracellular] + D-mannitol [extracellular] ⇌ H+ [cytosol] + D-mannitol [cytosol]. D-Mannitol export, no gene assigned.
- D-mannitol [cytosol] ⇌ D-mannitol [extracellular]. D-Mannitol export, no gene assigned.